AGORA2 Escherichia coli O157 H7 str TW14588: Heme synthesis
Organism: Escherichia coli O157 H7 str TW14588
9 reactions and 8 genes.

- Fe2+ + Protoporphyrin → 2 H+ + Protoheme in the cytosol. Ferrochelatase, Cytosol, encoded by ESCCO14588_RS23215. MetaNetX MNXR70157.
- Farnesyl diphosphate + H2O + Protoheme → Heme O + Diphosphate in the cytosol. Heme O synthase (EC 2.5.1.-), encoded by ESCCO14588_RS22985. MetaNetX MNXR83103.
- L-Glutamate 1-semialdehyde ⇌ 5-Amino-4-oxopentanoate in the cytosol. glutamate-1-semialdehyde aminotransferase (EC 5.4.3.8), encoded by ESCCO14588_RS21200. MetaNetX MNXR2422.
- 2 5-Amino-4-oxopentanoate → 2 H2O + H+ + Porphobilinogen in the cytosol. Porphobilinogen Synthase (EC 4.2.1.24), encoded by ESCCO14588_RS22690. Rhea 24067; KEGG R00036; MetaNetX MNXR103095.
- H2O + 4 Porphobilinogen → Hydroxymethylbilane + 4 Ammonium in the cytosol. Hydroxymethylbilane Synthase (EC 2.5.1.61, 4.3.1.8), encoded by ESCCO14588_RS17500. Rhea 13188; KEGG R00084; MetaNetX MNXR100658.
- Hydroxymethylbilane → H2O + Uroporphyrinogen III in the cytosol. Uroporphyrinogen-Iii Synthase (EC 4.2.1.75), encoded by ESCCO14588_RS17495. KEGG R03165; MetaNetX MNXR105139.
- 4 H+ + Uroporphyrinogen III → 4 CO2 + Coproporphyrinogen III in the cytosol. Uroporphyrinogen Decarboxylase (Uroporphyrinogen Iii) (EC 4.1.1.37), encoded by ESCCO14588_RS18500. KEGG R03197; MetaNetX MNXR105140.
- Coproporphyrinogen III + 2 H+ + O2 → 2 CO2 + 2 H2O + Protoporphyrinogen IX in the cytosol. Coproporphyrinogen Oxidase (O2 Required) (EC 1.3.3.3), encoded by ESCCO14588_RS10455. Rhea 18260; KEGG R03220; MetaNetX MNXR96880.
- UroporphyrinogenI + 4 H+ → 4 CO2 + Coproporphyrinogen I in the cytosol. uroporphyrinogen decarboxylase (uroporphyrinogen I) (EC 4.1.1.37), encoded by ESCCO14588_RS18500. MetaNetX MNXR5289.

Genes: ESCCO14588_RS10455, ESCCO14588_RS23215, ESCCO14588_RS21200, ESCCO14588_RS22985, ESCCO14588_RS17500, ESCCO14588_RS22690, ESCCO14588_RS17495, ESCCO14588_RS18500